Pathway: Carbon fixation in photosynthetic organisms - Rhodococcus sp. 11-3
KEGG pathway rhou00710
Organism: Rhodococcus sp. 11-3 (Prokaryotes > Bacteria > Actinomycetota > Rhodococcus)
Genes are placed on KEGG's reference pathway by orthology. The organism may not use every step.
Only part of this genome's gene assignments is listed here.
Class: Metabolism > Energy metabolism

Reductive pentose phosphate cycle (Calvin cycle) (module M00165, partly present)
1. CO2 + D-Ribulose 1,5-bisphosphate => 3-Phospho-D-glycerate. Reaction R00024.
2. 3-Phospho-D-glycerate => 3-Phospho-D-glyceroyl phosphate. Reaction R01512.
3. 3-Phospho-D-glyceroyl phosphate => D-Glyceraldehyde 3-phosphate. D-Glyceraldehyde 3-phosphate + Orthophosphate + NAD+ <=> 3-Phospho-D-glyceroyl phosphate + NADH + H+ (R01061, EC 1.2.1.12). Catalysed by glyceraldehyde 3-phosphate dehydrogenase (phosphorylating): gap (KZJ41_14265).
4. D-Glyceraldehyde 3-phosphate <=> Glycerone phosphate (R01015, EC 5.3.1.1). Catalysed by triosephosphate isomerase (TIM): tpiA (KZJ41_14275).
5. D-Glyceraldehyde 3-phosphate + Glycerone phosphate => D-Fructose 1,6-bisphosphate. D-Fructose 1,6-bisphosphate <=> Glycerone phosphate + D-Glyceraldehyde 3-phosphate (R01068, EC 4.1.2.13). Catalysed by fructose-bisphosphate aldolase, class II: fbaA (KZJ41_21630).
6. D-Fructose 1,6-bisphosphate => D-Fructose 6-phosphate. D-Fructose 1,6-bisphosphate + H2O <=> D-Fructose 6-phosphate + Orthophosphate (R00762, EC 3.1.3.11). Catalysed by fructose-1,6-bisphosphatase II: glpX (KZJ41_08385).
7. D-Fructose 6-phosphate + D-Glyceraldehyde 3-phosphate <=> D-Erythrose 4-phosphate + D-Xylulose 5-phosphate (R01067, EC 2.2.1.1). Catalysed by transketolase: tkt (KZJ41_14335).
8. D-Erythrose 4-phosphate + Glycerone phosphate => Sedoheptulose 1,7-bisphosphate. Sedoheptulose 1,7-bisphosphate <=> Glycerone phosphate + D-Erythrose 4-phosphate (R01829, EC 4.1.2.13). Catalysed by fructose-bisphosphate aldolase, class II: fbaA.
9. From the product of step 7: D-Erythrose 4-phosphate + D-Fructose 6-phosphate => Sedoheptulose 7-phosphate + D-Glyceraldehyde 3-phosphate. Sedoheptulose 7-phosphate + D-Glyceraldehyde 3-phosphate <=> D-Erythrose 4-phosphate + D-Fructose 6-phosphate (R08575, EC 2.2.1.2). Catalysed by transaldolase: tal (KZJ41_14330).
10. From the product of step 8: Sedoheptulose 1,7-bisphosphate => Sedoheptulose 7-phosphate. Reaction R01845.
11. Sedoheptulose 7-phosphate + D-Glyceraldehyde 3-phosphate <=> D-Ribose 5-phosphate + D-Xylulose 5-phosphate (R01641, EC 2.2.1.1). Catalysed by transketolase: tkt.
12. D-Ribose 5-phosphate <=> D-Ribulose 5-phosphate (R01056, EC 5.3.1.6). Catalysed by ribose 5-phosphate isomerase B: KZJ41_11975.
13. From the product of step 11: D-Xylulose 5-phosphate => D-Ribulose 5-phosphate. D-Ribulose 5-phosphate <=> D-Xylulose 5-phosphate (R01529, EC 5.1.3.1). Catalysed by ribulose-phosphate 3-epimerase: rpe (KZJ41_07125), rpe (KZJ41_14215).
14. D-Ribulose 5-phosphate => D-Ribulose 1,5-bisphosphate. Reaction R01523.

Further reactions
Phosphoenolpyruvate => Oxaloacetate. Orthophosphate + Oxaloacetate <=> H2O + Phosphoenolpyruvate + CO2 (R00345, EC 4.1.1.31). Catalysed by phosphoenolpyruvate carboxylase: ppc (KZJ41_14285).
